One subsystem of TBepi2754Balanced (celawson87/reverseEcology), a genome-scale metabolic model of an organism or community that the file does not name: 3 reactions and 2 genes.

reaction | equation | compartment | EC | gene rule | PMID
L-Homoserine:NADP+ oxidoreductase | NADP + L-Homoserine ⇌ H+ + NADPH + L-Aspartate4-semialdehyde | cytoplasm | 1.1.1.3 | kb|g.236047.CDS.749 | -
L-Homoserine:NAD+ oxidoreductase | NAD + L-Homoserine ⇌ H+ + NADH + L-Aspartate4-semialdehyde | cytoplasm | 1.1.1.3 | kb|g.236047.CDS.749 | -
ATP:L-homoserine O-phosphotransferase | ATP + L-Homoserine ⇌ ADP + O-Phospho-L-homoserine | cytoplasm | 2.7.1.39 | kb|g.236047.CDS.747 | -

Genes: kb|g.236047.CDS.749, kb|g.236047.CDS.747

Subsystem: Threonine and Homoserine Biosynthesis|Methionine Biosynthesis